glycine biosynthesis II in Tannerella sp. 6_1_58FAA_CT1
Subsystem of 665949.0 (lanl/friendlyNets), a genome-scale metabolic model of Tannerella sp. 6_1_58FAA_CT1. It holds 3 reactions.
The model file names no subsystems; reactions are grouped by the subsystem or pathway that their identifiers have in BiGG, VMH, KEGG or MetaCyc, so a group may be only a fragment of its pathway.

1. RXN-8629, EC 1.8.1.4
   DIHYDROLIPOYL-GCVH + NAD => PROTEIN-LIPOYLLYSINE + NADH + H+  (cytosol)

2. glycine:H-protein-lipoyllysine oxidoreductase (decarboxylating, acceptor-amino-methylating), EC 1.4.4.2
   Glycine + H+ + PROTEIN-LIPOYLLYSINE => CO2 + AMINOMETHYLDIHYDROLIPOYL-GCVH  (cytosol)

3. [protein]-8-S-aminomethyldihydrolipoyllysine:tetrahydrofolate aminomethyltransferase (ammonia-forming), EC 2.1.2.10
   AMINOMETHYLDIHYDROLIPOYL-GCVH + Tetrahydrofolate => NH3 + 5-10-Methylenetetrahydrofolate + DIHYDROLIPOYL-GCVH  (cytosol)